One subsystem of blankName (saracardoso/Metabolic_Models), a genome-scale metabolic model of Homo sapiens: 10 reactions and 100 genes.

1. MAR03975, EC 3.6.1.1
   H2O + PPi -> H+ + 2 Pi  (endoplasmic reticulum)
   Genes: LHPP or PPA2 or PRUNE1 or PPA1
   Evidence: PMID 10542310, 16300924

2. MAR03977, EC 3.6.1.1
   H2O + PPi -> H+ + 2 Pi  (cytosol)
   Genes: LHPP or PPA2 or PRUNE1 or PPA1
   Evidence: PMID 10542310, 16300924 Closed in the default model.

3. MAR03979, EC 3.6.1.1
   H2O + PPi -> H+ + 2 Pi  (peroxisome)
   Genes: LHPP or PPA2 or PRUNE1 or PPA1
   Evidence: PMID 10542310, 16300924 Closed in the default model.

4. MAR06911, EC 1.5.5.1
   FADH2 + ubiquinone <-> FAD + ubiquinol  (mitochondria)
   Genes: ETFB or ETFA or SDHC or ETFDH

5. MAR06912, EC 3.6.1.1
   H2O + PPi -> H+ + 2 Pi  (mitochondria)
   Genes: LHPP or PPA2 or PRUNE1 or PPA1
   Evidence: PMID 10542310, 16300924

6. MAR06916, EC 3.6.1.3, 3.6.1.5, 3.6.3.1, 3.6.3.10, 3.6.3.14, 3.6.3.8, 3.6.3.9, 3.6.4.3, 3.6.4.4, 3.6.4.6, 3.6.4.12, 3.6.4.13
   ADP [mitochondria] + Pi [mitochondria] + 3 H+ [inner mitochondria] -> ATP [mitochondria] + 2 H+ [mitochondria] + H2O [mitochondria]
   Genes: ATP5F1D and ATP5F1B and ATP5PB and ATP5F1E and ATP5MC2 and ATP5F1A and ATP5MC3 and ATP5PF and ATP5MJ and ATP5MC1 and ATP5F1C and ATP5MG and ATP5PD and ATP5ME and ATP5MK and MT-ATP6 and MT-ATP8 and ATP5MF and ATP5PO
   Evidence: PMID 2687158

7. MAR06921, EC 1.6.5.3
   5 H+ [mitochondria] + NADH [mitochondria] + ubiquinone [mitochondria] -> NAD+ [mitochondria] + ubiquinol [mitochondria] + 4 H+ [inner mitochondria]
   Genes: NDUFAB1 and NDUFS1 and NDUFB4 and NDUFB2 and NDUFB7 and NDUFC1 and NDUFS8 and NDUFS7 and NDUFB3 and NDUFA8 and NDUFA1 and NDUFA5 and NDUFA10 and NDUFA2 and NDUFB5 and NDUFA9 and NDUFB10 and NDUFS6 and NDUFB11 and NDUFB9 and NDUFC2 and NDUFS2 and NDUFV3 and NDUFS4 and NDUFB6 and NDUFB8 and NDUFV1 and NDUFS5 and NDUFA3 and NDUFA11 and NDUFV2 and NDUFB1 and NDUFA12 and NDUFA6 and NDUFA13 and COXFA4 and MT-ND6 and MT-ND2 and MT-ND5 and MT-ND3 and MT-ND4 and MT-ND1 and MT-ND4L and NDUFS3
   Evidence: PMID 8443209 Closed in the default model.

8. MAR06914, EC 1.9.3.1
   4 ferrocytochrome C [mitochondria] + 8 H+ [mitochondria] + O2 [mitochondria] -> 4 ferricytochrome C [mitochondria] + 2 H2O [mitochondria] + 4 H+ [inner mitochondria]
   Genes: COX6A1 and COX7A2 and COX6B1 and COX7C and COX4I2 and COX4I1 and COX7B and COX5B and COX6A2 and COX6B2 and COX7A1 and COX6C and COX7B2 and COX8A and COX5A and COX8C and MT-CO2 and MT-CO1 and MT-CO3
   Evidence: PMID 3030416 Closed in the default model.

9. MAR06918, EC 1.10.2.2
   2 ferricytochrome C [mitochondria] + 2 H+ [mitochondria] + ubiquinol [mitochondria] -> 2 ferrocytochrome C [mitochondria] + ubiquinone [mitochondria] + 4 H+ [inner mitochondria]
   Genes: UQCRC1 and UQCR11 and UQCRC2 and UQCRB and UQCRQ and UQCRFS1 and UQCRH and CYC1 and UQCR10 and MT-CYB
   Evidence: PMID 459885

10. CYOOm3i
   4 ferrocytochrome C [mitochondria] + 7.92 H+ [mitochondria] + O2 [mitochondria] -> 4 ferricytochrome C [mitochondria] + 1.96 H2O [mitochondria] + 0.02 O2- [mitochondria] + 4 H+ [inner mitochondria]
   Genes: COX6A1 and COX7A2 and COX6B1 and COX7C and COX4I2 and COX4I1 and COX7B and COX5B and COX6A2 and COX6B2 and COX7A1 and COX6C and COX7B2 and COX8A and COX5A and COX8C and MT-CO2 and MT-CO1 and MT-CO3

Genes: LHPP, PPA2, PRUNE1, PPA1, ETFB, ETFA, SDHC, ETFDH, COX6A1, COX7A2, COX6B1, COX7C, COX4I2, COX4I1, COX7B, COX5B, COX6A2, COX6B2, COX7A1, COX6C, COX7B2, COX8A, COX5A, COX8C, MT-CO2, MT-CO1, MT-CO3, ATP5F1D, ATP5F1B, ATP5PB, ATP5F1E, ATP5MC2, ATP5F1A, ATP5MC3, ATP5PF, ATP5MJ, ATP5MC1, ATP5F1C, ATP5MG, ATP5PD, ATP5ME, ATP5MK, MT-ATP6, MT-ATP8, ATP5MF, ATP5PO, UQCRC1, UQCR11, UQCRC2, UQCRB, UQCRQ, UQCRFS1, UQCRH, CYC1, UQCR10, MT-CYB, NDUFAB1, NDUFS1, NDUFB4, NDUFB2, NDUFB7, NDUFC1, NDUFS8, NDUFS7, NDUFB3, NDUFA8, NDUFA1, NDUFA5, NDUFA10, NDUFA2, NDUFB5, NDUFA9, NDUFB10, NDUFS6, NDUFB11, NDUFB9, NDUFC2, NDUFS2, NDUFV3, NDUFS4, NDUFB6, NDUFB8, NDUFV1, NDUFS5, NDUFA3, NDUFA11, NDUFV2, NDUFB1, NDUFA12, NDUFA6, NDUFA13, COXFA4, MT-ND6, MT-ND2, MT-ND5, MT-ND3, MT-ND4, MT-ND1, MT-ND4L, NDUFS3

Subsystem: Oxidative phosphorylation